One subsystem of output_orthofinder_from_IAI1 (PaulineGHG/aucomana), a genome-scale metabolic model of an organism or community that the file does not name: 3 reactions and 5 genes.

- (2Z,4E,7E)-2-hydroxy-6-oxonona-2,4,7-triene-1,9-dioate + H2O -> (2Z)-2-hydroxypenta-2,4-dienoate + fumarate + H+ in the cytosol. 2-hydroxy-6-ketonona-2,4-dienedioic acid hydrolase, encoded by CP000802_1_0413.
- cinnamate + NADH + dioxygen + H+ -> (2E)-3-(5,6-dihydroxycyclohexa-1,3-dien-1-yl)prop-2-enoate + NAD+ in the cytosol. 3-phenylpropionate dioxygenase, encoded by (CP000802_1_2680) or (CP000802_1_2679) or (CP000802_1_2681).
- (2E)-3-(5,6-dihydroxycyclohexa-1,3-dien-1-yl)prop-2-enoate + NAD+ -> 2,3-dihydroxy-trans-cinnamate + NADH + H+ in the cytosol. 2,3-dihydroxy-2,3-dihydrophenylpropionate dehydrogenase, encoded by CP000802_1_2682.

Subsystem: cinnamate and 3-hydroxycinnamate degradation to 2-hydroxypentadienoate